One subsystem of AGORA2 Salmonella enterica subsp enterica serovar Newport str CVM 19449, a genome-scale metabolic model of Salmonella enterica subsp enterica serovar Newport str CVM 19449, version 2.01: 34 reactions and 40 genes.

- 2 isobutyryl-CoA(4-) + O2 → 2 2-Methylprop-2-enoyl-CoA + 2 H2O in the cytosol. acyl-CoA dehydrogenase (Isobutiryl-CoA) (EC 1.3.8.1), encoded by SEEN449_RS34575. MetaNetX MNXR428.
- FAD + isobutyryl-CoA(4-) ⇌ 2-Methylprop-2-enoyl-CoA + FADH2 in the cytosol. 2-Methylpropanoyl-coa[c]:(acceptor) 2,3-oxidoreductase (EC 1.3.8.1, 1.3.8.7, 1.3.99.12), encoded by SEEN449_RS25680. MetaNetX MNXR81485.
- L-leucine ⇌ (3R)-beta-Leucine in the cytosol. (2S)-alpha-Leucine 2,3-aminomutase, encoded by WP_000367601.1 or SEEN449_RS24940.
- (R)-2,3-Dihydroxy-3-methylbutanoate → 3-methyl-2-oxobutanoate + H2O in the cytosol. dihydroxy-acid dehydratase (2,3-dihydroxy-3-methylbutanoate) (EC 4.2.1.9), encoded by 796736.3.4187.peg or 796736.3.4587.peg. MetaNetX MNXR68691.
- 3-Carboxy-3-hydroxy-4-methylpentanoate + CoA + H+ ⇌ 3-methyl-2-oxobutanoate + Acetyl-CoA + H2O in the cytosol. 3-methyl-2-oxobutanoate synthase (EC 2.3.3.13, 4.1.3.12), encoded by 796736.3.1276.peg. MetaNetX MNXR3135.
- 2-Oxoglutarate + L-valine ⇌ 3-methyl-2-oxobutanoate + L-glutamate in the cytosol. Valine Transaminase (EC 2.6.1.42, 2.6.1.6), encoded by 796736.3.4586_18.peg. KEGG R01214; MetaNetX MNXR96230.
- Pyruvate + L-valine ⇌ 3-methyl-2-oxobutanoate + L-alanine in the cytosol. Valine-pyruvate aminotransferase, reversible (EC 2.6.1.66), encoded by 796736.3.4047.peg. MetaNetX MNXR5342.
- 2-Oxoglutarate + L-isoleucine ⇌ 3-methyl-2-oxopentanoate + L-glutamate in the cytosol. Isoleucine Transaminase (EC 2.6.1.42), encoded by 796736.3.4586_18.peg. Rhea 24804; KEGG R02199; MetaNetX MNXR96228.
- 3-methyl-2-oxopentanoate + CoA + NAD+ → 2-methylbutanoyl-CoA(4-) + CO2 + NADH in the cytosol. 2-oxoisovalerate dehydrogenase (acylating; 3-methyl-2-oxopentanoate) (EC 1.2.1.25), no gene assigned. MetaNetX MNXR79602.
- 2-methylbutanoyl-CoA(4-) + FAD ⇌ 2-methylcrotonoyl-CoA(4-) + FADH2 in the cytosol. (S)-2-methylbutanoyl-coa[c]:acceptor 2,3-oxidoreductase (EC 1.3.8.1, 1.3.8.7, 1.3.99.12), encoded by SEEN449_RS25680. MetaNetX MNXR81481.
- 2 2-methylbutanoyl-CoA(4-) + O2 → 2 2-methylcrotonoyl-CoA(4-) + 2 H2O in the cytosol. (S)-2-methylbutanoyl-CoA:oxygen 2,3-oxidoreductase (EC 1.3.8.1), encoded by SEEN449_RS34575. MetaNetX MNXR79601.
- 2-Oxoglutarate + L-leucine ⇌ 4-methyl-2-oxopentanoate + L-glutamate in the cytosol. Leucine Transaminase (EC 2.6.1.42, 2.6.1.6, 2.6.1.67), encoded by 796736.3.4586_18.peg. Rhea 18324; KEGG R01090; MetaNetX MNXR96229.
- 4-methyl-2-oxopentanoate + CoA + NAD+ ⇌ CO2 + Isovaleryl-CoA + NADH in the cytosol. 2-oxoisovalerate dehydrogenase (acylating; 4-methyl-2-oxopentaoate) (EC 1.2.1.25), no gene assigned. MetaNetX MNXR3955.
- 3-hydroxy-2-methylpropanoate + NAD+ → 2-methyl-3-oxopropanoate + H+ + NADH in the cytosol. 3 hydroxyisobutyrate dehydrogenase (EC 1.1.1.31), encoded by SEEN449_RS25055 or SEEN449_RS24235. MetaNetX MNXR2960.
- D-erythro-3-Methylmalate + NAD+ → 2-Oxobutanoate + CO2 + NADH in the cytosol. (2R,3S)-3-methylmalate:NAD+ oxidoreductase, encoded by 796736.3.1275.peg.
- 2-Oxobutanoate + Hydroxy ethyl Thiamin diphosphate ⇌ (S)-2-Aceto-2-hydroxybutanoate + Thiamine diphosphate in the cytosol. (S)-2-Aceto-2-hydroxybutanoate pyruvate-lyase (carboxylating) (EC 2.2.1.6), encoded by 796736.3.1278_6.peg or 796736.3.1279_7.peg or 796736.3.1918_6.peg or 796736.3.1919_7.peg or 796736.3.4584_6.peg or 796736.3.4585_7.peg. MetaNetX MNXR79679.
- (S)-2-Aceto-2-hydroxybutanoate ⇌ (R)-3-Hydroxy-3-methyl-2-oxopentanoate in the cytosol. (S)-2-Aceto-2-hydroxybutanoate isomerase (EC 1.1.1.86, 5.4.99.3), encoded by (WP_000024942.1 or SEEN449_RS45375) or (SEEN449_RS45375 or WP_000024942.1). MetaNetX MNXR76597.
- (R)-2,3-Dihydroxy-3-methylpentanoate + NADP+ ⇌ (R)-3-Hydroxy-3-methyl-2-oxopentanoate + H+ + NADPH in the cytosol. (R)-2,3-Dihydroxy-3-methylpentanoate:NADP+ oxidoreductase (EC 1.1.1.86), encoded by (SEEN449_RS45375 or WP_000024942.1) or (WP_000024942.1 or SEEN449_RS45375). MetaNetX MNXR83171.
- (S)-2-Aceto-2-hydroxybutanoate + H+ + NADPH ⇌ (R)-2,3-Dihydroxy-3-methylpentanoate + NADP+ in the cytosol. ketol-acid reductoisomerase (2-Acetolactate) (EC 1.1.1.86), encoded by 796736.3.4592.peg.
- (R)-2,3-Dihydroxy-3-methylpentanoate → 3-methyl-2-oxopentanoate + H2O in the cytosol. Dihydroxy-acid dehydratase (2,3-dihydroxy-3-methylpentanoate) (EC 4.2.1.9), encoded by 796736.3.4187.peg or 796736.3.4587.peg. MetaNetX MNXR79704.
- H+ + Pyruvate + Thiamine diphosphate → CO2 + Hydroxy ethyl Thiamin diphosphate in the cytosol. pyruvatethiamin diphosphate acetaldehydetransferase (EC 2.2.1.6), encoded by SEEN449_RS32540 or ((SEEN449_RS45340 or WP_001563086.1 or SEEN449_RS29670 or SEEN449_RS32705) and (SEEN449_RS29665 or SEEN449_RS32700 or SEEN449_RS45335)) or SEEN449_RS29850 or WP_000168439.1 or SEEN449_RS32540. MetaNetX MNXR73600.
- (S)-2-Acetolactate + Thiamine diphosphate ⇌ Hydroxy ethyl Thiamin diphosphate + Pyruvate in the cytosol. 2-Acetolactate pyruvate-lyase (carboxylating) (EC 2.2.1.6), encoded by 796736.3.1278_6.peg or 796736.3.1279_7.peg or 796736.3.1918_6.peg or 796736.3.1919_7.peg or 796736.3.4584_6.peg or 796736.3.4585_7.peg. MetaNetX MNXR70454.
- H+ + 2 Pyruvate → (S)-2-Acetolactate + CO2 in the cytosol. acetolactate synthase (EC 2.2.1.6), encoded by WP_000168439.1. MetaNetX MNXR68259.
- (S)-2-Acetolactate ⇌ 2-Oxo-3-hydroxyisovalerate in the cytosol. (S)-2-Acetolactate isomerase (EC 5.4.99.3, 1.1.1.86), encoded by 796736.3.4592.peg. MetaNetX MNXR74397.
- (R)-2,3-Dihydroxy-3-methylbutanoate + NADP+ ⇌ 2-Oxo-3-hydroxyisovalerate + H+ + NADPH in the cytosol. ketol-acid reductoisomerase (2,3-dihydroxy-3-methylbutanoate) (EC 1.1.1.86), encoded by 796736.3.4592.peg. MetaNetX MNXR74267.
- (R)-2,3-Dihydroxy-3-methylbutanoate + NADP+ ⇌ (S)-2-Acetolactate + H+ + NADPH in the cytosol. ketol-acid reductoisomerase (2,3-dihydroxy-3-methylbutanoate) (EC 1.1.1.86), encoded by 796736.3.4592.peg. MetaNetX MNXR69294.
- S-Acetyldihydrolipoamide + Thiamine diphosphate → Hydroxy ethyl Thiamin diphosphate + lipoamide in the cytosol. Lipoamide synthase (EC 1.2.4.1), encoded by SEEN449_RS29850. MetaNetX MNXR79609.
- 3-Carboxy-2-hydroxy-4-methylpentanoate + NAD+ ⇌ 3-Carboxy-4-methyl-2-oxopentanoate + H+ + NADH in the cytosol. 3-isopropylmalate dehydrogenase (EC 1.1.1.85), encoded by 796736.3.1275.peg. MetaNetX MNXR3132.
- 3-Carboxy-4-methyl-2-oxopentanoate + H+ → 4-methyl-2-oxopentanoate + CO2 in the cytosol. 2-Oxo-4-methyl-3-carboxypentanoate decarboxylation (EC 1.1.1.85), no gene assigned. MetaNetX MNXR3962.
- 3-Carboxy-2-hydroxy-4-methylpentanoate ⇌ 2-Isopropylmaleate + H2O in the cytosol. 3-isopropylmalate dehydratase (EC 4.2.1.33), encoded by 796736.3.1273_16.peg or 796736.3.1274_15.peg or 796736.3.2338_15.peg or 796736.3.2339_16.peg. MetaNetX MNXR3134.
- 2-Isopropylmaleate + H2O ⇌ 3-Carboxy-3-hydroxy-4-methylpentanoate in the cytosol. 2-isopropylmalate hydratase (EC 4.2.1.33), encoded by 796736.3.1273_16.peg or 796736.3.1274_15.peg or 796736.3.2338_15.peg or 796736.3.2339_16.peg. MetaNetX MNXR3133.
- 2-methylacetoacetyl-CoA(4-) + CoA → Acetyl-CoA + Propanoyl-CoA in the cytosol. 2-Methylacetyl-CoA thiolase (EC 2.3.1.16), encoded by SEEN449_RS24230 or WP_001248130.1 or SEEN449_RS25060 or WP_000438778.1. MetaNetX MNXR342.
- L-erythro-3-Methylmalyl-CoA ⇌ H2O + H+ + Mesaconyl-CoA in the cytosol. (2R,3S)-2-methylmalyl-CoA hydro-lyase (2-methylfumaryl-CoA-forming), encoded by SEEN449_RS25055 or SEEN449_RS24235.
- CoA + NAD+ + Propanal → H+ + NADH + Propanoyl-CoA in the cytosol. methylmalonate-semialdehyde dehydrogenase (propanol) (EC 1.2.1.27), encoded by SEEN449_RS36860. MetaNetX MNXR3606.

Subsystem: Valine, leucine, and isoleucine metabolism